One subsystem of AGORA2 Helicobacter pylori Hp M4, a genome-scale metabolic model of Helicobacter pylori Hp M4, version 2.01: 15 reactions and 17 genes.
Reactions are grouped by the subsystem they have in other AGORA2 strains.

1. O3-acetyl-L-serine:pyrazole 1-(2-amino-2-carboxyethyl)transferase
   O-Acetyl-L-serine + Pyrazole ⇌ Acetate + beta-Pyrazol-1-ylalanine + H+  (cytoplasm)
   Genes: WP_000858415.1

2. L-2-amino-3-oxobutanoate decarboxylation (spontaneous), EC 1.1.1.381
   L-2-amino-3-oxobutanoic acid + H+ → ammonioacetone + CO2  (cytoplasm)
   Genes: WP_000690602.1 or DV52_RS03960
   MetaNetX MNXR68366

3. aspartate kinase, irreversible
   L-aspartate + ATP → 4-Phospho-L-aspartate + ADP  (cytoplasm)
   Genes: 992120.3.1488.peg

4. aspartate-semialdehyde dehydrogenase, EC 1.2.1.11
   L-Aspartate 4-semialdehyde + NADP+ + phosphate ⇌ 4-Phospho-L-aspartate + H+ + NADPH  (cytoplasm)
   Genes: 992120.3.1449_2.peg
   MetaNetX MNXR832

5. choline dehydrogenase, EC 1.1.1.-, 1.1.1.1
   Choline + NAD+ → betaine aldehyde + H+ + NADH  (cytoplasm)
   Genes: DV52_RS00555 or DV52_RS04320
   Rhea 33054; KEGG R08557; MetaNetX MNXR96697

6. homoserine dehydrogenase (NADH), EC 1.1.1.3
   L-homoserine + NAD+ ⇌ L-Aspartate 4-semialdehyde + H+ + NADH  (cytoplasm)
   Genes: 992120.3.1106.peg
   MetaNetX MNXR3044

7. homoserine dehydrogenase (NADPH), EC 1.1.1.3
   L-homoserine + NADP+ ⇌ L-Aspartate 4-semialdehyde + H+ + NADPH  (cytoplasm)
   Genes: 992120.3.1106.peg
   MetaNetX MNXR3045

8. homoserine kinase, EC 2.7.1.39
   ATP + L-homoserine → ADP + H+ + O-phosphonato-L-homoserine(2-)  (cytoplasm)
   Genes: 992120.3.595_6.peg
   Rhea 13988; KEGG R01771; MetaNetX MNXR100737

9. Threonine Synthase, EC 4.2.3.1
   H2O + O-phosphonato-L-homoserine(2-) → phosphate + L-threonine  (cytoplasm)
   Genes: 992120.3.300.peg
   KEGG R01466; MetaNetX MNXR104846

10. O-carbamoyl-L-serine ammonia-lyase (decarboxylating; pyruvate-forming)
   H2O + H+ + O-Carbamoyl-L-serine ⇌ CO2 + 2 Ammonium + Pyruvate  (cytoplasm)
   Genes: WP_000135989.1

11. 3-Phospho-D-glycerateNAD+ 2-oxidoreductase, EC 1.1.1.95
   3-Phospho-D-glycerate + NAD+ ⇌ 3-phosphonatooxypyruvate(3-) + H+ + NADH  (cytoplasm)
   Genes: 992120.3.298.peg or 992120.3.954.peg
   MetaNetX MNXR4184

12. Phosphoserine Transaminase, EC 2.6.1.52
   3-phosphonatooxypyruvate(3-) + L-glutamate → 2-Oxoglutarate + O-Phospho-L-serine  (cytoplasm)
   Genes: 992120.3.1013_2.peg
   Rhea 14332; KEGG R04173; MetaNetX MNXR103225

13. Phosphoserine Phosphatase (L-Serine), EC 3.1.3.3
   H2O + O-Phospho-L-serine → phosphate + L-serine  (cytoplasm)
   Genes: 992120.3.844_4.peg
   Rhea 21211; KEGG R00582; MetaNetX MNXR103260

14. L-Serine hydro-lyase (adding homocysteine)
   Hydrogen sulfide + L-serine → L-cysteine + H2O  (cytoplasm)
   Genes: DV52_RS01450
   MetaNetX MNXR35532

15. Glycine Hydroxymethyltransferase, Reversible, EC 2.1.2.1
   L-serine + 5,6,7,8-Tetrahydrofolate ⇌ Glycine + H2O + 5,10-Methylenetetrahydrofolate  (cytoplasm)
   Genes: 992120.3.382.peg
   Rhea 15484; KEGG R00945; MetaNetX MNXR100142

Subsystem: Glycine, serine, alanine, and threonine metabolism